AGORA2 Helicobacter pylori Hp M5: Inositol phosphate metabolism
Organism: Helicobacter pylori Hp M5
3 reactions and 4 genes.
Reactions are grouped by the subsystem they have in other AGORA2 strains.

1. Inositol-1, 4, 5-Trisphosphate 3-Kinase
   ATP + 1D-myo-inositol 1,4,5-trisphosphate(6-) → ADP + proton + 1D-myo-inositol 1,3,4,5-tetrakisphosphate(8-)  (cytoplasm)
   Genes: AYS29_RS02660 or WP_000833974.1

2. myo-Inositol-hexakisphosphate 6-phosphohydrolase
   Water + myo-inositol hexakisphosphate(12-) ⇌ myo-inositol 1,3,4,5,6-pentakisphosphate(10-) + hydrogenphosphate  (cytoplasm)
   Genes: AYS29_RS04665

3. ATP:1-phosphatidyl-1D-myo-inositol-4-phosphate 5-phosphotransferase
   ATP + 1-phosphatidyl-1D-myo-inositol 4-phosphate(3-) ⇌ ADP + proton + phosphatidylinositol 4,5-bisphosphate  (cytoplasm)
   Genes: WP_001164315.1

Genes: AYS29_RS02660, WP_000833974.1, AYS29_RS04665, WP_001164315.1